1574262.0 (lanl/friendlyNets): Purine metabolism
Organism: Sutterella sp. KLE1602
48 reactions and 35 genes.
The model file names no subsystems; reactions are grouped by the subsystem or pathway that their identifiers have in BiGG, VMH, KEGG or MetaCyc, so a group may be only a fragment of its pathway.

1. XTP pyrophosphohydrolase, EC 3.6.1.-, 3.6.1.19, 3.6.1.66
   XTP + H2O => XMP + PPi + 2 H+  (cytosol)
   Genes: WP_062331739.1

2. Xanthosine-5'-phosphate:L-glutamine amido-ligase (AMP-forming), EC 6.3.5.2
   L-Glutamine + H2O + ATP + XMP => PPi + AMP + L-Glutamate + 3 H+ + GMP  (cytosol)
   Genes: WP_062330861.1 or WP_062330861.1

3. inosine-5'-phosphate:NADP+ oxidoreductase (aminating), EC 1.6.6.8, 1.7.1.7
   NADPH + GMP + 2 H+ => NADP + NH3 + IMP  (cytosol)
   Genes: WP_062330786.1

4. IMP:L-aspartate ligase (GDP-forming), EC 6.3.4.4
   GTP + L-Aspartate + IMP => Phosphate + GDP + 2 H+ + Adenylosuccinate  (cytosol)
   Genes: WP_005433528.1

5. N6-(1,2-dicarboxyethyl)AMP AMP-lyase (fumarate-forming), EC 4.3.2.2
   Adenylosuccinate <=> AMP + Fumarate  (cytosol)
   Genes: WP_005437238.1 or WP_005437238.1

6. 1-(5'-Phosphoribosyl)-5-amino-4-(N-succinocarboxamide)-imidazole AMP-lyase, EC 4.3.2.2
   SAICAR <=> H+ + Fumarate + AICAR  (cytosol)
   Genes: WP_005437238.1

7. 1-(5'-Phosphoribosyl)-5-amino-4-imidazolecarboxamide:pyrophosphate phosphoribosyltransferase, EC 2.4.2.7
   AICAR + PPi + H+ <=> PRPP + 5-Amino-4-imidazolecarboxyamide  (cytosol)
   Genes: WP_062334056.1

8. AMP:diphosphate phospho-D-ribosyltransferase, EC 2.4.2.7, 2.4.2.8
   PRPP + Adenine => PPi + AMP + H+  (cytosol)
   Genes: WP_062334056.1

9. 5-phosphoribosylamine:diphosphate phospho-alpha-D-ribosyltransferase (glutamate-amidating), EC 2.4.2.14
   H2O + L-Glutamine + PRPP => 5-Phosphoribosylamine + PPi + L-Glutamate + H+  (cytosol)
   Genes: WP_062331959.1 or WP_062331590.1

10. 5-Phospho-D-ribosylamine:glycine ligase (ADP-forming), EC 6.3.4.13
   ATP + Glycine + 5-Phosphoribosylamine => ADP + Phosphate + H+ + GAR  (cytosol)
   Genes: WP_005433671.1

11. 10-Formyltetrahydrofolate:5'-phosphoribosylglycinamide formyltransferase, EC 2.1.2.2
   10-Formyltetrahydrofolate + GAR <=> H+ + Tetrahydrofolate + N-Formyl-GAR  (cytosol)
   Genes: WP_062332148.1

12. 10-Formyltetrahydrofolate:5'-phosphoribosyl-5-amino-4-imidazolecarboxamide formyltransferase, EC 2.1.2.3
   10-Formyltetrahydrofolate + AICAR <=> Tetrahydrofolate + FAICAR  (cytosol)
   Genes: WP_005433811.1

13. IMP 1,2-hydrolase (decyclizing), EC 2.1.2.3, 3.5.4.10
   H2O + IMP <=> FAICAR  (cytosol)
   Genes: WP_005433811.1

14. 5'-Phosphoribosylformylglycinamide:L-glutamine amido-ligase (ADP-forming), EC 6.3.5.3
   H2O + ATP + L-Glutamine + N-Formyl-GAR => ADP + Phosphate + L-Glutamate + H+ + 5'-Phosphoribosylformylglycinamidine  (cytosol)
   Genes: WP_062331642.1 and WP_062331642.1

15. 2-(Formamido)-N1-(5-phosphoribosyl)acetamidine cyclo-ligase (ADP-forming), EC 6.3.3.1
   5'-Phosphoribosylformylglycinamidine + ATP => AIR + ADP + Phosphate + H+  (cytosol)
   Genes: WP_062333629.1

16. 5-amino-1-(5-phospho-D-ribosyl)imidazole:carbon-dioxide ligase (ADP-forming), EC 6.3.4.18
   ATP + H2CO3 + AIR => ADP + Phosphate + H+ + 5-phosphoribosyl-5-carboxyaminoimidazole  (cytosol)
   Genes: WP_005437267.1

17. 5-carboxyamino-1-(5-phospho-D-ribosyl)imidazole carboxymutase, EC 5.4.99.18
   5-phosphoribosyl-5-carboxyaminoimidazole <=> 5'-Phosphoribosyl-4-carboxy-5-aminoimidazole  (cytosol)
   Genes: WP_005437268.1

18. 1-(5-Phosphoribosyl)-5-amino-4-carboxyimidazole:L-aspartate ligase (ADP-forming), EC 6.3.2.6
   5'-Phosphoribosyl-4-carboxy-5-aminoimidazole + ATP + L-Aspartate => SAICAR + ADP + Phosphate + H+  (cytosol)
   Genes: WP_005437269.1

19. Inosine 5'-monophosphate phosphohydrolase, EC 3.1.3.5, 3.1.3.99
   H2O + IMP => Inosine + Phosphate  (cytosol)
   Genes: WP_062334175.1 or WP_005434130.1 or WP_005433979.1

20. IMP:NAD+ oxidoreductase, EC 1.1.1.205
   H2O + NAD + IMP <=> NADH + H+ + XMP  (cytosol)
   Genes: WP_062330858.1

21. Xanthosine 5'-phosphate phosphohydrolase, EC 3.1.3.5
   H2O + XMP => Xanthosine + Phosphate  (cytosol)
   Genes: WP_062334175.1 or WP_005433979.1 or WP_005434130.1

22. Guanosine 5'-monophosphate phosphohydrolase, EC 3.1.3.5
   H2O + GMP => Guanosine + Phosphate  (cytosol)
   Genes: WP_062334175.1 or WP_005433979.1 or WP_005434130.1

23. ATP:GMP phosphotransferase, EC 2.7.4.8
   ATP + H+ + GMP <=> ADP + GDP  (cytosol)
   Genes: WP_005436213.1

24. guanosine-3',5'-bis(diphosphate) 3'-diphosphohydrolase, EC 3.1.7.2
   Guanosine 3',5'-bis(diphosphate) + H2O => GDP + PPi  (cytosol)
   Genes: WP_005436209.1

25. ATP:AMP phosphotransferase, EC 2.7.4.3
   ATP + AMP + H+ <=> 2 ADP  (cytosol)
   Genes: WP_005435598.1

26. Adenine aminohydrolase, EC 3.5.4.2
   H2O + H+ + Adenine => HYXN + NH3  (cytosol)
   Genes: WP_062333863.1

27. 2'-Deoxyguanosine 5'-monophosphate phosphohydrolase, EC 3.1.3.5
   dGMP + H2O => Deoxyguanosine + Phosphate  (cytosol)
   Genes: WP_005433979.1 or WP_062334175.1 or WP_005434130.1

28. 2'-Deoxyguanosine 5'-triphosphate:oxydized-thioredoxin 2'-oxidoreductase, EC 1.17.4.2
   GTP + trdrd => dGTP + H2O + trdox  (cytosol)
   Genes: WP_005432977.1 or WP_062330686.1 or WP_038006118.1

29. ATP:dGDP phosphotransferase, EC 2.7.4.6
   ATP + dGDP <=> ADP + dGTP  (cytosol)
   Genes: WP_005433485.1

30. ATP:GDP phosphotransferase, EC 2.7.4.6
   ATP + GDP <=> ADP + GTP  (cytosol)
   Genes: WP_005433485.1

31. Adenosine 5'-monophosphate phosphohydrolase, EC 3.1.3.5
   H2O + AMP => Adenosine + Phosphate  (cytosol)
   Genes: WP_062334175.1 or WP_005434130.1

32. ATP:adenosine 5'-phosphotransferase, EC 2.7.1.20, 2.7.1.74
   ATP + Adenosine => ADP + AMP + H+  (cytosol)

33. P1,P4-bis(5'-adenosyl)-tetraphosphate nucleotidebisphosphohydrolase, EC 3.6.1.41
   AppppA + H2O => 2 ADP  (cytosol)
   Genes: WP_005433866.1

34. ATP:(d)GMP phosphotransferase, EC 2.7.4.12, 2.7.4.8
   ATP + H+ + dGMP <=> dGDP + ADP  (cytosol)
   Genes: WP_005436213.1

35. ATP:IDP phosphotransferase, EC 2.7.4.6
   IDP + ATP <=> ADP + ITP  (cytosol)
   Genes: WP_005433485.1

36. Inosine 5'-triphosphate pyrophosphohydrolase, EC 3.6.1.-, 3.6.1.19, 3.6.1.8
   ITP + H2O => IMP + PPi + 2 H+  (cytosol)
   Genes: WP_062331739.1

37. ADPribose ribophosphohydrolase, EC 3.6.1.-, 3.6.1.13, 3.6.1.21
   ADPribose + H2O => AMP + 2 H+ + ribose-5-phosphate  (cytosol)
   Genes: WP_038006025.1

38. 2'-Deoxyadenosine 5'-diphosphate:oxidized-thioredoxin 2'-oxidoreductase, EC 1.17.4.1
   ADP + trdrd => H2O + dADP + trdox  (cytosol)
   Genes: WP_062334598.1 or WP_062334595.1

39. ATP:dAMP phosphotransferase, EC 2.7.4.11, 2.7.4.3
   dAMP + ATP + H+ <=> ADP + dADP  (cytosol)
   Genes: WP_005435598.1

40. ATP:dADP phosphotransferase, EC 2.7.4.6
   ATP + dADP <=> ADP + dATP  (cytosol)
   Genes: WP_005433485.1

41. ATP:GTP 3'-diphosphotransferase, EC 2.7.6.5
   ATP + GTP => Guanosine 5'-triphosphate,3'-diphosphate + AMP + 2 H+  (cytosol)
   Genes: WP_005436209.1 or WP_062334183.1

42. GTP phosphohydrolase (vesicle-releasing), EC 3.6.1.15, 3.6.1.5, 3.6.5.1
   H2O + GTP => Phosphate + GDP + H+  (cytosol)
   Genes: WP_062334121.1

43. 2'-Deoxyadenosine 5'-monophosphate phosphohydrolase, EC 3.1.3.5
   H2O + dAMP => Deoxyadenosine + Phosphate  (cytosol)
   Genes: WP_062334175.1 or WP_005434130.1 or WP_005433979.1

44. 2'-Deoxyguanosine 5'-diphosphate:oxidized-thioredoxin 2'-oxidoreductase, EC 1.17.4.1
   GDP + trdrd => H2O + dGDP + trdox  (cytosol)
   Genes: WP_005437312.1 or WP_062334598.1 or WP_062334595.1

45. ATP:dIDP phosphotransferase, EC 2.7.4.6
   dIDP + ATP <=> ADP + dITP  (cytosol)
   Genes: WP_005433485.1

46. 2'-Deoxyinosine-5'-triphosphate pyrophosphohydrolase, EC 3.6.1.-, 3.6.1.19
   dITP + H2O => dIMP + PPi + 2 H+  (cytosol)
   Genes: WP_062331739.1

47. 2'-Deoxyadenosine 5'-triphosphate:oxydized-thioredoxin 2'-oxidoreductase, EC 1.17.4.2
   ATP + trdrd => H2O + dATP + trdox  (cytosol)
   Genes: WP_005432977.1 or WP_062330686.1 or WP_038006118.1

48. rxn04457
   5-Hydroxy-2-oxo-4-ureido-2,5-dihydro-1H-imidazole-5-carboxylate => (R)-Allantoin + CO2  (cytosol)